One subsystem of AGORA2 Escherichia coli O157 H7 str EC4045, a genome-scale metabolic model of Escherichia coli O157 H7 str EC4045, version 2.01: 1132 reactions (part 2 of 6).

- L-alanyl-L-aspartate [extracellular space] <-> L-alanyl-L-aspartate [periplasm]. L-alanyl-L-aspartate diffusion extracellular to periplasm, no gene assigned.
- L-alanyl-L-aspartate [periplasm] + ATP [cytosol] + Water [cytosol] -> ADP [cytosol] + L-alanyl-L-aspartate [cytosol] + proton [cytosol] + hydrogenphosphate [cytosol]. L-alanyl-L-aspartate transport via ABC system, periplasmatic, no gene assigned.
- L-alanyl-L-glutamine [extracellular space] <-> L-alanyl-L-glutamine [periplasm]. L-alanyl-L-glutamine diffusion extracellular to periplasm, no gene assigned.
- L-alanyl-L-glutamine [periplasm] + ATP [cytosol] + Water [cytosol] -> ADP [cytosol] + L-alanyl-L-glutamine [cytosol] + proton [cytosol] + hydrogenphosphate [cytosol]. L-alanyl-L-glutamine transport via ABC system, periplasmatic, no gene assigned.
- L-alanyl-L-glutamate [extracellular space] <-> L-alanyl-L-glutamate [periplasm]. L-alanyl-L-glutamate diffusion extracellular to periplasm, no gene assigned.
- L-alanyl-L-glutamate [periplasm] + ATP [cytosol] + Water [cytosol] -> ADP [cytosol] + L-alanyl-L-glutamate [cytosol] + proton [cytosol] + hydrogenphosphate [cytosol]. L-alanyl-L-glutamate transport via ABC system, periplasmatic, no gene assigned.
- L-alanylglycine [extracellular space] <-> L-alanylglycine [periplasm]. L-alanylglycine diffusion extracellular to periplasm, no gene assigned.
- L-alanylglycine [periplasm] + ATP [cytosol] + Water [cytosol] -> ADP [cytosol] + L-alanylglycine [cytosol] + proton [cytosol] + hydrogenphosphate [cytosol]. L-alanylglycine transport via ABC system, periplasmatic, no gene assigned.
- L-alanyl-L-histidine [extracellular space] <-> L-alanyl-L-histidine [periplasm]. L-alanyl-L-histidine diffusion extracellular to periplasm, no gene assigned.
- L-alanyl-L-histidine [periplasm] + ATP [cytosol] + Water [cytosol] -> ADP [cytosol] + L-alanyl-L-histidine [cytosol] + proton [cytosol] + hydrogenphosphate [cytosol]. L-alanyl-L-histidine transport via ABC system, periplasmatic, no gene assigned.
- L-alanyl-L-leucine [extracellular space] <-> L-alanyl-L-leucine [periplasm]. L-alanyl-L-leucine diffusion extracellular to periplasm, no gene assigned.
- L-alanyl-L-leucine [periplasm] + ATP [cytosol] + Water [cytosol] -> ADP [cytosol] + L-alanyl-L-leucine [cytosol] + proton [cytosol] + hydrogenphosphate [cytosol]. L-alanyl-L-leucine transport via ABC system, periplasmatic, no gene assigned.
- L-alanyl-L-threonine [extracellular space] <-> L-alanyl-L-threonine [periplasm]. L-alanyl-L-threonine diffusion extracellular to periplasm, no gene assigned.
- L-alanyl-L-threonine [periplasm] + ATP [cytosol] + Water [cytosol] -> ADP [cytosol] + L-alanyl-L-threonine [cytosol] + proton [cytosol] + hydrogenphosphate [cytosol]. L-alanyl-L-threonine transport via ABC system, periplasmatic, no gene assigned.
- D-alanine [extracellular space] <-> D-alanine [periplasm]. D-alanine diffusion extracellular to periplasm, no gene assigned.
- D-alanine [periplasm] + proton [periplasm] <-> D-alanine [cytosol] + proton [cytosol]. D-Alanine Transport via Proton Symport, periplasmatic, no gene assigned.
- L-alanine [extracellular space] <-> L-alanine [periplasm]. L-alanine diffusion extracellular to periplasm, no gene assigned.
- L-alanine [periplasm] <-> L-alanine [cytosol]. Transport of Alanine via Pat4, periplasmatic, no gene assigned.
- L-alanine [periplasm] + proton [periplasm] -> L-alanine [cytosol] + proton [cytosol]. L-alanine transport in via proton symport, periplasmatic, no gene assigned.
- Allantoin [extracellular space] <-> Allantoin [periplasm]. Allantoin diffusion extracellular to periplasm, no gene assigned.
- Allantoin [periplasm] + proton [periplasm] <-> Allantoin [cytosol] + proton [cytosol]. Allatoin transport in via proton symport, periplasmatic, no gene assigned.
- 4-Hydroxyalprazolam Glucuronide [extracellular space] <-> 4-Hydroxyalprazolam Glucuronide [periplasm]. 4-Hydroxyalprazolam Glucuronide diffusion extracellular to periplasm, no gene assigned.
- 4-Hydroxyalprazolam Glucuronide [periplasm] + proton [periplasm] -> 4-Hydroxyalprazolam Glucuronide [cytosol] + proton [cytosol]. Glucuronate transport in via proton symport 4-Hydroxyalprazolam Glucuronide, periplasmatic, no gene assigned.
- 4-Hydroxyalprazolam [cytosol] -> 4-Hydroxyalprazolam [periplasm]. beta-glucuronidase reaction product export 4-Hydroxyalprazolam, periplasmatic, no gene assigned.
- 4-Hydroxyalprazolam [extracellular space] <-> 4-Hydroxyalprazolam [periplasm]. 4-Hydroxyalprazolam diffusion extracellular to periplasm, no gene assigned.
- Alpha-Hydroxyalprazolam Glucuronide [extracellular space] <-> Alpha-Hydroxyalprazolam Glucuronide [periplasm]. Alpha-Hydroxyalprazolam Glucuronide diffusion extracellular to periplasm, no gene assigned.
- Alpha-Hydroxyalprazolam Glucuronide [periplasm] + proton [periplasm] -> Alpha-Hydroxyalprazolam Glucuronide [cytosol] + proton [cytosol]. Glucuronate transport in via proton symport Alpha-Hydroxyalprazolam Glucuronide, periplasmatic, no gene assigned.
- Alpha-Hydroxyalprazolam [cytosol] -> Alpha-Hydroxyalprazolam [periplasm]. beta-glucuronidase reaction product export Alpha-Hydroxyalprazolam, periplasmatic, no gene assigned.
- Alpha-Hydroxyalprazolam [extracellular space] <-> Alpha-Hydroxyalprazolam [periplasm]. Alpha-Hydroxyalprazolam diffusion extracellular to periplasm, no gene assigned.
- Desmethylalfentanil Glucuronide (AM14 Glucuronide) [extracellular space] <-> Desmethylalfentanil Glucuronide (AM14 Glucuronide) [periplasm]. Desmethylalfentanil Glucuronide (AM14 Glucuronide) diffusion extracellular to periplasm, no gene assigned.
- Desmethylalfentanil Glucuronide (AM14 Glucuronide) [periplasm] + proton [periplasm] -> Desmethylalfentanil Glucuronide (AM14 Glucuronide) [cytosol] + proton [cytosol]. Glucuronate transport in via proton symport Desmethylalfentanil Glucuronide (AM14 Glucuronide), periplasmatic, no gene assigned.
- Desmethylalfentanil (AM14) [cytosol] -> Desmethylalfentanil (AM14) [periplasm]. beta-glucuronidase reaction product export Desmethylalfentanil (AM14), periplasmatic, no gene assigned.
- Desmethylalfentanil (AM14) [extracellular space] <-> Desmethylalfentanil (AM14) [periplasm]. Desmethylalfentanil (AM14) diffusion extracellular to periplasm, no gene assigned.
- AM1c (cyclosporine) [cytosol] -> AM1c (cyclosporine) [periplasm]. beta-glucuronidase reaction product export AM1c (cyclosporine), periplasmatic, no gene assigned.
- AM1c (cyclosporine) [extracellular space] <-> AM1c (cyclosporine) [periplasm]. AM1c (cyclosporine) diffusion extracellular to periplasm, no gene assigned.
- AM1c-glucuronide (cyclosporine) [extracellular space] <-> AM1c-glucuronide (cyclosporine) [periplasm]. AM1c-glucuronide (cyclosporine) diffusion extracellular to periplasm, no gene assigned.
- AM1c-glucuronide (cyclosporine) [periplasm] + proton [periplasm] -> AM1c-glucuronide (cyclosporine) [cytosol] + proton [cytosol]. Glucuronate transport in via proton symport AM1c-glucuronide (cyclosporine), periplasmatic, no gene assigned.
- N-(4-Hydroxyphenyl)Propanamide Glucuronide (AM5 Glucuronide) [extracellular space] <-> N-(4-Hydroxyphenyl)Propanamide Glucuronide (AM5 Glucuronide) [periplasm]. N-(4-Hydroxyphenyl)Propanamide Glucuronide (AM5 Glucuronide) diffusion extracellular to periplasm, no gene assigned.
- N-(4-Hydroxyphenyl)Propanamide Glucuronide (AM5 Glucuronide) [periplasm] + proton [periplasm] -> N-(4-Hydroxyphenyl)Propanamide Glucuronide (AM5 Glucuronide) [cytosol] + proton [cytosol]. Glucuronate transport in via proton symport N-(4-Hydroxyphenyl)Propanamide Glucuronide (AM5 Glucuronide), periplasmatic, no gene assigned.
- N-(4-Hydroxyphenyl)Propanamide (AM5) [cytosol] -> N-(4-Hydroxyphenyl)Propanamide (AM5) [periplasm]. beta-glucuronidase reaction product export N-(4-Hydroxyphenyl)Propanamide (AM5), periplasmatic, no gene assigned.
- N-(4-Hydroxyphenyl)Propanamide (AM5) [extracellular space] <-> N-(4-Hydroxyphenyl)Propanamide (AM5) [periplasm]. N-(4-Hydroxyphenyl)Propanamide (AM5) diffusion extracellular to periplasm, no gene assigned.
- Desmethylnoralfentanil Glucuronide (AM6 Glucuronide) [extracellular space] <-> Desmethylnoralfentanil Glucuronide (AM6 Glucuronide) [periplasm]. Desmethylnoralfentanil Glucuronide (AM6 Glucuronide) diffusion extracellular to periplasm, no gene assigned.
- Desmethylnoralfentanil Glucuronide (AM6 Glucuronide) [periplasm] + proton [periplasm] -> Desmethylnoralfentanil Glucuronide (AM6 Glucuronide) [cytosol] + proton [cytosol]. Glucuronate transport in via proton symport Desmethylnoralfentanil Glucuronide (AM6 Glucuronide), periplasmatic, no gene assigned.
- Desmethylnoralfentanil (AM6) [cytosol] -> Desmethylnoralfentanil (AM6) [periplasm]. beta-glucuronidase reaction product export Desmethylnoralfentanil (AM6), periplasmatic, no gene assigned.
- Desmethylnoralfentanil (AM6) [extracellular space] <-> Desmethylnoralfentanil (AM6) [periplasm]. Desmethylnoralfentanil (AM6) diffusion extracellular to periplasm, no gene assigned.
- Carboxylamiodarone Glucuronide (M19) [extracellular space] <-> Carboxylamiodarone Glucuronide (M19) [periplasm]. Carboxylamiodarone Glucuronide (M19) diffusion extracellular to periplasm, no gene assigned.
- Carboxylamiodarone Glucuronide (M19) [periplasm] + proton [periplasm] -> Carboxylamiodarone Glucuronide (M19) [cytosol] + proton [cytosol]. Glucuronate transport in via proton symport Carboxylamiodarone Glucuronide (M19), periplasmatic, no gene assigned.
- Carboxylamiodarone (M12) [cytosol] -> Carboxylamiodarone (M12) [periplasm]. beta-glucuronidase reaction product export Carboxylamiodarone (M12), periplasmatic, no gene assigned.
- Carboxylamiodarone (M12) [extracellular space] <-> Carboxylamiodarone (M12) [periplasm]. Carboxylamiodarone (M12) diffusion extracellular to periplasm, no gene assigned.
- Amiodarone Glucuronide (M16) [extracellular space] <-> Amiodarone Glucuronide (M16) [periplasm]. Amiodarone Glucuronide (M16) diffusion extracellular to periplasm, no gene assigned.
- Amiodarone Glucuronide (M16) [periplasm] + proton [periplasm] -> Amiodarone Glucuronide (M16) [cytosol] + proton [cytosol]. Glucuronate transport in via proton symport Amiodarone Glucuronide (M16), periplasmatic, no gene assigned.
- Amiodarone [cytosol] -> Amiodarone [periplasm]. beta-glucuronidase reaction product export Amiodarone, periplasmatic, no gene assigned.
- Amiodarone [extracellular space] <-> Amiodarone [periplasm]. Amiodarone diffusion extracellular to periplasm, no gene assigned.
- Amantadine M6 Glucuronide [extracellular space] <-> Amantadine M6 Glucuronide [periplasm]. Amantadine M6 Glucuronide diffusion extracellular to periplasm, no gene assigned.
- Amantadine M6 Glucuronide [periplasm] + proton [periplasm] -> Amantadine M6 Glucuronide [cytosol] + proton [cytosol]. Glucuronate transport in via proton symport Amantadine M6 Glucuronide, periplasmatic, no gene assigned.
- Oxidation Product Of M3 M6 [cytosol] -> Oxidation Product Of M3 M6 [periplasm]. beta-glucuronidase reaction product export Oxidation Product Of M3 M6, periplasmatic, no gene assigned.
- Oxidation Product Of M3 M6 [extracellular space] <-> Oxidation Product Of M3 M6 [periplasm]. Oxidation Product Of M3 M6 diffusion extracellular to periplasm, no gene assigned.
- 4-Aminobenzoylglycine Glucuronide [extracellular space] <-> 4-Aminobenzoylglycine Glucuronide [periplasm]. 4-Aminobenzoylglycine Glucuronide diffusion extracellular to periplasm, no gene assigned.
- 4-Aminobenzoylglycine Glucuronide [periplasm] + proton [periplasm] -> 4-Aminobenzoylglycine Glucuronide [cytosol] + proton [cytosol]. Glucuronate transport in via proton symport 4-Aminobenzoylglycine Glucuronide, periplasmatic, no gene assigned.
- 4-Aminobenzoylglycine [cytosol] -> 4-Aminobenzoylglycine [periplasm]. beta-glucuronidase reaction product export 4-Aminobenzoylglycine, periplasmatic, no gene assigned.
- 4-Aminobenzoylglycine [extracellular space] <-> 4-Aminobenzoylglycine [periplasm]. 4-Aminobenzoylglycine diffusion extracellular to periplasm, no gene assigned.
- 7-Amino Nitrozepam [extracellular space] <-> 7-Amino Nitrozepam [periplasm]. 7-Amino Nitrozepam diffusion extracellular to periplasm, no gene assigned.
- L-arabinose [extracellular space] <-> L-arabinose [periplasm]. L-arabinose diffusion extracellular to periplasm, no gene assigned.
- L-arabinose [periplasm] + ATP [cytosol] + Water [cytosol] -> ADP [cytosol] + L-arabinose [cytosol] + proton [cytosol] + hydrogenphosphate [cytosol]. L-arabinose transport via ABC system, periplasmatic (EC 3.6.3.17), no gene assigned.
- Arbutin [extracellular space] <-> Arbutin [periplasm]. Arbutin diffusion extracellular to periplasm, no gene assigned.
- Arbutin [periplasm] + Phosphoenolpyruvate [cytosol] -> Arbutin 6-phosphate [cytosol] + Pyruvate [cytosol]. arbutin transport via PEP:Pyr PTS, periplasmatic, no gene assigned.
- L-arginine [extracellular space] <-> L-arginine [periplasm]. L-arginine diffusion extracellular to periplasm, no gene assigned.
- L-arginine [periplasm] + Ornithine [cytosol] <-> L-arginine [cytosol] + Ornithine [periplasm]. Y+Lat2 Utilized Transport, periplasmatic, no gene assigned.
- ATP [cytosol] + Water [cytosol] + Ornithine [periplasm] -> ADP [cytosol] + proton [cytosol] + Ornithine [cytosol] + hydrogenphosphate [cytosol]. ornithine transport via ABC system, periplasmatic (EC 3.6.3.21), no gene assigned.
- Ornithine [cytosol] + Putrescine [periplasm] <-> Ornithine [periplasm] + Putrescine [cytosol]. putrescine/ornithine antiporter, periplasmatic, no gene assigned.
- Ornithine [extracellular space] <-> Ornithine [periplasm]. Ornithine diffusion extracellular to periplasm, no gene assigned.
- Putrescine [cytosol] -> Putrescine [periplasm]. putrescine excretion (cytosol to extracellular), periplasmatic, no gene assigned.
- ATP [cytosol] + Water [cytosol] + Putrescine [periplasm] -> ADP [cytosol] + proton [cytosol] + hydrogenphosphate [cytosol] + Putrescine [cytosol]. Putrescine-ABC transport, periplasmatic (EC 3.6.3.31), no gene assigned.
- proton [periplasm] + Putrescine [periplasm] -> proton [cytosol] + Putrescine [cytosol]. putrescine transport in via proton symport, periplasmatic, no gene assigned.
- Putrescine [extracellular space] <-> Putrescine [periplasm]. Putrescine diffusion extracellular to periplasm, no gene assigned.
- L-asparagine [extracellular space] <-> L-asparagine [periplasm]. L-asparagine diffusion extracellular to periplasm, no gene assigned.
- L-asparagine [periplasm] + proton [periplasm] <-> L-asparagine [cytosol] + proton [cytosol]. L-asparagine reversible transport via proton symport, periplasmatic, no gene assigned.
- arsenite [extracellular space] <-> arsenite [periplasm]. arsenite diffusion extracellular to periplasm, no gene assigned.
- arsenite [periplasm] <-> arsenite [cytosol]. arsenite transport via diffusion, periplasmatic, no gene assigned.
- arsenate [extracellular space] <-> arsenate [periplasm]. arsenate diffusion extracellular to periplasm, no gene assigned.
- arsenate [periplasm] <-> arsenate [cytosol]. Arsenate transport via permease, periplasmatic, no gene assigned.
- L-aspartate [extracellular space] <-> L-aspartate [periplasm]. L-aspartate diffusion extracellular to periplasm, no gene assigned.
- L-aspartate [periplasm] + ATP [cytosol] + Water [cytosol] -> ADP [cytosol] + L-aspartate [cytosol] + proton [cytosol] + hydrogenphosphate [cytosol]. L-aspartate transport via ABC system, periplasmatic (EC 3.6.3.21), no gene assigned.
- L-aspartate [periplasm] + 2 proton [periplasm] -> L-aspartate [cytosol] + 2 proton [cytosol]. Aspartate transport via proton symport (2 H) irreversible, periplasmatic, no gene assigned.
- L-aspartate [periplasm] + 3 proton [periplasm] -> L-aspartate [cytosol] + 3 proton [cytosol]. L-asparate transport via proton symport (3 H), periplasmatic, no gene assigned.
- atorvastatin-acid [cytosol] -> atorvastatin-acid [periplasm]. beta-glucuronidase reaction product export atorvastatin-acid, periplasmatic, no gene assigned.
- atorvastatin-acid [extracellular space] <-> atorvastatin-acid [periplasm]. atorvastatin-acid diffusion extracellular to periplasm, no gene assigned.
- atorvastatin-acyl-glucuronide / G2 [extracellular space] <-> atorvastatin-acyl-glucuronide / G2 [periplasm]. atorvastatin-acyl-glucuronide / G2 diffusion extracellular to periplasm, no gene assigned.
- atorvastatin-acyl-glucuronide / G2 [periplasm] + proton [periplasm] -> atorvastatin-acyl-glucuronide / G2 [cytosol] + proton [cytosol]. Glucuronate transport in via proton symport atorvastatin-acyl-glucuronide / G2, periplasmatic, no gene assigned.
- atorvastatin-ether-glucuronide -G1 [extracellular space] <-> atorvastatin-ether-glucuronide -G1 [periplasm]. atorvastatin-ether-glucuronide -G1 diffusion extracellular to periplasm, no gene assigned.
- atorvastatin-ether-glucuronide -G1 [periplasm] + proton [periplasm] -> atorvastatin-ether-glucuronide -G1 [cytosol] + proton [cytosol]. Glucuronate transport in via proton symport atorvastatin-ether-glucuronide -G1, periplasmatic, no gene assigned.
- atorvastatin-lactone-ether-glucuronide / G3 [extracellular space] <-> atorvastatin-lactone-ether-glucuronide / G3 [periplasm]. atorvastatin-lactone-ether-glucuronide / G3 diffusion extracellular to periplasm, no gene assigned.
- atorvastatin-lactone-ether-glucuronide / G3 [periplasm] + proton [periplasm] -> atorvastatin-lactone-ether-glucuronide / G3 [cytosol] + proton [cytosol]. Glucuronate transport in via proton symport atorvastatin-lactone-ether-glucuronide / G3, periplasmatic, no gene assigned.
- atorvastatin-lactone [cytosol] -> atorvastatin-lactone [periplasm]. beta-glucuronidase reaction product export atorvastatin-lactone, periplasmatic, no gene assigned.
- atorvastatin-lactone [extracellular space] <-> atorvastatin-lactone [periplasm]. atorvastatin-lactone diffusion extracellular to periplasm, no gene assigned.
- Bis-(P-Hydroxy-Phenyl)-Pyridyl-2-Methane Glucuronide [extracellular space] <-> Bis-(P-Hydroxy-Phenyl)-Pyridyl-2-Methane Glucuronide [periplasm]. Bis-(P-Hydroxy-Phenyl)-Pyridyl-2-Methane Glucuronide diffusion extracellular to periplasm, no gene assigned.
- Bis-(P-Hydroxy-Phenyl)-Pyridyl-2-Methane Glucuronide [periplasm] + proton [periplasm] -> Bis-(P-Hydroxy-Phenyl)-Pyridyl-2-Methane Glucuronide [cytosol] + proton [cytosol]. Glucuronate transport in via proton symport Bis-(P-Hydroxy-Phenyl)-Pyridyl-2-Methane Glucuronide, periplasmatic, no gene assigned.
- (Bis-(P-Hydroxyphenyl)-Pyridyl-2-Methane [cytosol] -> (Bis-(P-Hydroxyphenyl)-Pyridyl-2-Methane [periplasm]. beta-glucuronidase reaction product export (Bis-(P-Hydroxyphenyl)-Pyridyl-2-Methane, periplasmatic, no gene assigned.
- (Bis-(P-Hydroxyphenyl)-Pyridyl-2-Methane [extracellular space] <-> (Bis-(P-Hydroxyphenyl)-Pyridyl-2-Methane [periplasm]. (Bis-(P-Hydroxyphenyl)-Pyridyl-2-Methane diffusion extracellular to periplasm, no gene assigned.
- BILR 355 [cytosol] -> BILR 355 [periplasm]. beta-glucuronidase reaction product export BILR 355, periplasmatic, no gene assigned.
- BILR 355 [extracellular space] <-> BILR 355 [periplasm]. BILR 355 diffusion extracellular to periplasm, no gene assigned.
- BILR M10 [extracellular space] <-> BILR M10 [periplasm]. BILR M10 diffusion extracellular to periplasm, no gene assigned.
- BILR M10 [periplasm] + proton [periplasm] -> BILR M10 [cytosol] + proton [cytosol]. Glucuronate transport in via proton symport BILR M10, periplasmatic, no gene assigned.
- BILR M12 [extracellular space] <-> BILR M12 [periplasm]. BILR M12 diffusion extracellular to periplasm, no gene assigned.
- BILR M12 [periplasm] + proton [periplasm] -> BILR M12 [cytosol] + proton [cytosol]. Glucuronate transport in via proton symport BILR M12, periplasmatic, no gene assigned.
- BILR M14 [cytosol] -> BILR M14 [periplasm]. beta-glucuronidase reaction product export BILR M14, periplasmatic, no gene assigned.
- BILR M14 [extracellular space] <-> BILR M14 [periplasm]. BILR M14 diffusion extracellular to periplasm, no gene assigned.
- BILR M15 [extracellular space] <-> BILR M15 [periplasm]. BILR M15 diffusion extracellular to periplasm, no gene assigned.
- BILR M15 [periplasm] + proton [periplasm] -> BILR M15 [cytosol] + proton [cytosol]. Glucuronate transport in via proton symport BILR M15, periplasmatic, no gene assigned.
- BILR M16 [extracellular space] <-> BILR M16 [periplasm]. BILR M16 diffusion extracellular to periplasm, no gene assigned.
- BILR M16 [periplasm] + proton [periplasm] -> BILR M16 [cytosol] + proton [cytosol]. Glucuronate transport in via proton symport BILR M16, periplasmatic, no gene assigned.
- BILR M7 [cytosol] -> BILR M7 [periplasm]. beta-glucuronidase reaction product export BILR M7, periplasmatic, no gene assigned.
- BILR M7 [extracellular space] <-> BILR M7 [periplasm]. BILR M7 diffusion extracellular to periplasm, no gene assigned.
- Bosentan Glucuronide [extracellular space] <-> Bosentan Glucuronide [periplasm]. Bosentan Glucuronide diffusion extracellular to periplasm, no gene assigned.
- Bosentan Glucuronide [periplasm] + proton [periplasm] -> Bosentan Glucuronide [cytosol] + proton [cytosol]. Glucuronate transport in via proton symport Bosentan Glucuronide, periplasmatic, no gene assigned.
- Bosentan [cytosol] -> Bosentan [periplasm]. beta-glucuronidase reaction product export Bosentan, periplasmatic, no gene assigned.
- Bosentan [extracellular space] <-> Bosentan [periplasm]. Bosentan diffusion extracellular to periplasm, no gene assigned.
- Biotin [extracellular space] <-> Biotin [periplasm]. Biotin diffusion extracellular to periplasm, no gene assigned.
- Biotin [periplasm] <-> Biotin [cytosol]. Biotin uptake via permease (reversible), periplasmatic, no gene assigned.
- butanesulfonate [extracellular space] <-> butanesulfonate [periplasm]. butanesulfonate diffusion extracellular to periplasm, no gene assigned.
- ATP [cytosol] + butanesulfonate [periplasm] + Water [cytosol] -> ADP [cytosol] + butanesulfonate [cytosol] + proton [cytosol] + hydrogenphosphate [cytosol]. butanesulfonate transport via ABC system, periplasmatic, no gene assigned.
- Benzamide [periplasm] + proton [periplasm] <-> Benzamide [cytosol] + proton [cytosol]. Benzamide transport via proton symport, periplasm, no gene assigned.
- Benzoic Acid Glucuronide [extracellular space] <-> Benzoic Acid Glucuronide [periplasm]. Benzoic Acid Glucuronide diffusion extracellular to periplasm, no gene assigned.
- Benzoic Acid Glucuronide [periplasm] + proton [periplasm] -> Benzoic Acid Glucuronide [cytosol] + proton [cytosol]. Glucuronate transport in via proton symport Benzoic Acid Glucuronide, periplasmatic, no gene assigned.
- benzoate [cytosol] -> benzoate [periplasm]. beta-glucuronidase reaction product export Benzoate, periplasmatic, no gene assigned.
- benzoate [extracellular space] <-> benzoate [periplasm]. benzoate diffusion extracellular to periplasm, no gene assigned.
- chenodeoxycholate [extracellular space] <-> chenodeoxycholate [periplasm]. chenodeoxycholate diffusion extracellular to periplasm, no gene assigned.
- chenodeoxycholate [periplasm] + proton [periplasm] <-> chenodeoxycholate [cytosol] + proton [cytosol]. Bile acid transport, chenodeoxycholate, periplasmatic, no gene assigned.
- calcium(2+) [extracellular space] <-> calcium(2+) [periplasm]. calcium(2+) diffusion extracellular to periplasm (EC 3.6.3.8), no gene assigned.
- calcium(2+) [periplasm] + proton [cytosol] -> calcium(2+) [cytosol] + proton [periplasm]. Calcium transport via proton antiport, irreversible, periplasmatic, no gene assigned.
- S-carboxy ibuprofen glucuronide [extracellular space] <-> S-carboxy ibuprofen glucuronide [periplasm]. S-carboxy ibuprofen glucuronide diffusion extracellular to periplasm, no gene assigned.
- S-carboxy ibuprofen glucuronide [periplasm] + proton [periplasm] -> S-carboxy ibuprofen glucuronide [cytosol] + proton [cytosol]. Glucuronate transport in via proton symport (in),S-carboxy ibuprofen glucuronide, periplasmatic, no gene assigned.
- S-carboxy ibuprofen [cytosol] -> S-carboxy ibuprofen [periplasm]. beta-glucuronidase reaction product export,S-carboxy ibuprofen, periplasmatic, no gene assigned.
- S-carboxy ibuprofen [extracellular space] <-> S-carboxy ibuprofen [periplasm]. S-carboxy ibuprofen diffusion extracellular to periplasm, no gene assigned.
- Cob(I)alamin [extracellular space] <-> Cob(I)alamin [periplasm]. Cob(I)alamin diffusion extracellular to periplasm, no gene assigned.
- ATP [cytosol] + Cob(I)alamin [periplasm] + Water [cytosol] -> ADP [cytosol] + Cob(I)alamin [cytosol] + proton [cytosol] + hydrogenphosphate [cytosol]. Cob(1)alamin transport via ABC system, periplasmatic (EC 3.6.3.33), no gene assigned.
- Cob(I)alamin [cytosol] -> Cob(I)alamin [periplasm]. Cobalamin secretion, periplasmatic, no gene assigned.
- Cob(II)alamin [extracellular space] <-> Cob(II)alamin [periplasm]. Cob(II)alamin diffusion extracellular to periplasm, no gene assigned.
- ATP [cytosol] + Cob(II)alamin [periplasm] + Water [cytosol] -> ADP [cytosol] + Cob(II)alamin [cytosol] + proton [cytosol] + hydrogenphosphate [cytosol]. Cob(II)alamin transport via ABC system, periplasmatic, no gene assigned.
- Carbamazepine Glucuronide [extracellular space] <-> Carbamazepine Glucuronide [periplasm]. Carbamazepine Glucuronide diffusion extracellular to periplasm, no gene assigned.
- Carbamazepine Glucuronide [periplasm] + proton [periplasm] -> Carbamazepine Glucuronide [cytosol] + proton [cytosol]. Glucuronate transport in via proton symport Carbamazepine Glucuronide, periplasmatic, no gene assigned.
- Carbamazepine [cytosol] -> Carbamazepine [periplasm]. beta-glucuronidase reaction product export Carbamazepine, periplasmatic, no gene assigned.
- Carbamazepine [extracellular space] <-> Carbamazepine [periplasm]. Carbamazepine diffusion extracellular to periplasm, no gene assigned.
- ATP [cytosol] + Cadmium [cytosol] + Water [cytosol] -> ADP [cytosol] + Cadmium [periplasm] + proton [cytosol] + hydrogenphosphate [cytosol]. cadmium transport out via ABC system, periplasmatic, no gene assigned.
- Cadmium [extracellular space] <-> Cadmium [periplasm]. Cadmium diffusion extracellular to periplasm, no gene assigned.
- CD6168 Glucuronide [extracellular space] <-> CD6168 Glucuronide [periplasm]. CD6168 Glucuronide diffusion extracellular to periplasm, no gene assigned.
- CD6168 Glucuronide [periplasm] + proton [periplasm] -> CD6168 Glucuronide [cytosol] + proton [cytosol]. Glucuronate transport in via proton symport CD6168 Glucuronide, periplasmatic, no gene assigned.
- CD6168 [cytosol] -> CD6168 [periplasm]. beta-glucuronidase reaction product export CD6168, periplasmatic, no gene assigned.
- CD6168 [extracellular space] <-> CD6168 [periplasm]. CD6168 diffusion extracellular to periplasm, no gene assigned.
- L-cysteinylglycine [extracellular space] <-> L-cysteinylglycine [periplasm]. L-cysteinylglycine diffusion extracellular to periplasm, no gene assigned.
- ATP [cytosol] + L-cysteinylglycine [periplasm] + Water [cytosol] -> ADP [cytosol] + L-cysteinylglycine [cytosol] + proton [cytosol] + hydrogenphosphate [cytosol]. L-cysteinylglycine transport via ABC system, periplasmatic, no gene assigned.
- Chloramphenicol 3-Glucuronide [extracellular space] <-> Chloramphenicol 3-Glucuronide [periplasm]. Chloramphenicol 3-Glucuronide diffusion extracellular to periplasm, no gene assigned.
- Chloramphenicol 3-Glucuronide [periplasm] + proton [periplasm] -> Chloramphenicol 3-Glucuronide [cytosol] + proton [cytosol]. Glucuronate transport in via proton symport Chloramphenicol 3-Glucuronide, periplasmatic, no gene assigned.
- Chloramphenicol [cytosol] -> Chloramphenicol [periplasm]. beta-glucuronidase reaction product export Chloramphenicol, periplasmatic, no gene assigned.
- Chloramphenicol [extracellular space] <-> Chloramphenicol [periplasm]. Chloramphenicol diffusion extracellular to periplasm, no gene assigned.
- Cholate [extracellular space] <-> Cholate [periplasm]. Cholate diffusion extracellular to periplasm, no gene assigned.
- Cholate [periplasm] + proton [periplasm] <-> Cholate [cytosol] + proton [cytosol]. Bile acid transport, cholate, periplasmatic, no gene assigned.
- Choline [extracellular space] <-> Choline [periplasm]. Choline diffusion extracellular to periplasm, no gene assigned.
- Choline [periplasm] + proton [periplasm] <-> Choline [cytosol] + proton [cytosol]. choline transport via proton symport, reversible, periplasmatic, no gene assigned.
- Citrate [extracellular space] <-> Citrate [periplasm]. Citrate diffusion extracellular to periplasm, no gene assigned.
- Citrate [periplasm] + Succinate [cytosol] <-> Citrate [cytosol] + Succinate [periplasm]. Citrate transport via succinate antiport, periplasmatic, no gene assigned.
- 2 proton [periplasm] + Succinate [periplasm] -> 2 proton [cytosol] + Succinate [cytosol]. succinate transport via proton symport (2 H), periplasmatic, no gene assigned.
- Succinate [cytosol] <-> Succinate [periplasm]. Succinate transport via diffusion, periplasmatic, no gene assigned.
- 3 proton [periplasm] + Succinate [periplasm] -> 3 proton [cytosol] + Succinate [cytosol]. Succintate transport via proton symport (3 H), periplasmatic, no gene assigned.
- Succinate [extracellular space] <-> Succinate [periplasm]. Succinate diffusion extracellular to periplasm, no gene assigned.
- Carboxycelecoxib Glucuronide [extracellular space] <-> Carboxycelecoxib Glucuronide [periplasm]. Carboxycelecoxib Glucuronide diffusion extracellular to periplasm, no gene assigned.
- Carboxycelecoxib Glucuronide [periplasm] + proton [periplasm] -> Carboxycelecoxib Glucuronide [cytosol] + proton [cytosol]. Glucuronate transport in via proton symport Carboxycelecoxib Glucuronide, periplasmatic, no gene assigned.
- Carboxycelecoxib [cytosol] -> Carboxycelecoxib [periplasm]. beta-glucuronidase reaction product export Carboxycelecoxib, periplasmatic, no gene assigned.
- Carboxycelecoxib [extracellular space] <-> Carboxycelecoxib [periplasm]. Carboxycelecoxib diffusion extracellular to periplasm, no gene assigned.
- Celecoxib Glucuronide [extracellular space] <-> Celecoxib Glucuronide [periplasm]. Celecoxib Glucuronide diffusion extracellular to periplasm, no gene assigned.
- Celecoxib Glucuronide [periplasm] + proton [periplasm] -> Celecoxib Glucuronide [cytosol] + proton [cytosol]. Glucuronate transport in via proton symport Celecoxib Glucuronide, periplasmatic, no gene assigned.
- Celecoxib [cytosol] -> Celecoxib [periplasm]. beta-glucuronidase reaction product export Celecoxib, periplasmatic, no gene assigned.
- Celecoxib [extracellular space] <-> Celecoxib [periplasm]. Celecoxib diffusion extracellular to periplasm, no gene assigned.
- Clopidogrel Carboxylic Acid [cytosol] -> Clopidogrel Carboxylic Acid [periplasm]. beta-glucuronidase reaction product export Clopidogrel Carboxylic Acid, periplasmatic, no gene assigned.
- Clopidogrel Carboxylic Acid [extracellular space] <-> Clopidogrel Carboxylic Acid [periplasm]. Clopidogrel Carboxylic Acid diffusion extracellular to periplasm, no gene assigned.
- Clopidogrel Acyl-Beta-D-Glucuronide [extracellular space] <-> Clopidogrel Acyl-Beta-D-Glucuronide [periplasm]. Clopidogrel Acyl-Beta-D-Glucuronide diffusion extracellular to periplasm, no gene assigned.
- Clopidogrel Acyl-Beta-D-Glucuronide [periplasm] + proton [periplasm] -> Clopidogrel Acyl-Beta-D-Glucuronide [cytosol] + proton [cytosol]. Glucuronate transport in via proton symport Clopidogrel Acyl-Beta-D-Glucuronide, periplasmatic, no gene assigned.
- Chloride [extracellular space] <-> Chloride [periplasm]. Chloride diffusion extracellular to periplasm, no gene assigned.
- Chloride [periplasm] <-> Chloride [cytosol]. Major Facilitator(MFS) TCDB:2.A.1.14.6, periplasmatic, no gene assigned.
- Carbon dioxide [extracellular space] <-> Carbon dioxide [periplasm]. carbon dioxide diffusion extracellular to periplasm, no gene assigned.
- Carbon dioxide [periplasm] <-> Carbon dioxide [cytosol]. CO2 Transporter via Diffusion, periplasmatic, no gene assigned.
- Co2+ [extracellular space] <-> Co2+ [periplasm]. Co2+ diffusion extracellular to periplasm, no gene assigned.
- Co2+ [cytosol] <-> Co2+ [periplasm]. cobalt transport in/out via permease (no H+), periplasmatic, no gene assigned.
- L-Carnitine [extracellular space] <-> L-Carnitine [periplasm]. L-Carnitine diffusion extracellular to periplasm, no gene assigned.
- L-Carnitine [periplasm] + gamma-butyrobetaine [cytosol] <-> L-Carnitine [cytosol] + gamma-butyrobetaine [periplasm]. Carnitine/butyrobetaine antiporter, periplasmatic, no gene assigned.
- gamma-butyrobetaine [extracellular space] <-> gamma-butyrobetaine [periplasm]. gamma-butyrobetaine diffusion extracellular to periplasm, no gene assigned.
- cerivastatin-M1 [cytosol] -> cerivastatin-M1 [periplasm]. beta-glucuronidase reaction product export cerivastatin-M1, periplasmatic, no gene assigned.
- cerivastatin-M1 [extracellular space] <-> cerivastatin-M1 [periplasm]. cerivastatin-M1 diffusion extracellular to periplasm, no gene assigned.
- cerivastatin-M23 [cytosol] -> cerivastatin-M23 [periplasm]. beta-glucuronidase reaction product export cerivastatin-M23, periplasmatic, no gene assigned.
- cerivastatin-M23 [extracellular space] <-> cerivastatin-M23 [periplasm]. cerivastatin-M23 diffusion extracellular to periplasm, no gene assigned.
- cytosine [extracellular space] <-> cytosine [periplasm]. cytosine diffusion extracellular to periplasm, no gene assigned.
- cytosine [periplasm] + proton [periplasm] -> cytosine [cytosol] + proton [cytosol]. cytosine transport in via proton symport, periplasmatic, no gene assigned.
- crotonobetaine [extracellular space] <-> crotonobetaine [periplasm]. crotonobetaine diffusion extracellular to periplasm, no gene assigned.
- crotonobetaine [cytosol] -> crotonobetaine [periplasm]. Crotonobetaine transport, periplasmatic, no gene assigned.
- Cu2+ [extracellular space] <-> Cu2+ [periplasm]. Cu2+ diffusion extracellular to periplasm, no gene assigned.

Subsystem: Transport, periplasmatic